model_modified (SysBioChalmers/EnzymeConstrained_humanModels): Exchange/demand reactions (part 2 of 3)
Organism: Homo sapiens
737 reactions and 6 genes.

- 2-lysolecithin pool [extracellular] <=> 2-lysolecithin pool [boundary]. Exchange of Lysophosphatidylcholine, no gene assigned.
- nervonic acid [extracellular] <=> nervonic acid [boundary]. Exchange of Nervonic Acid, no gene assigned.
- stearate [extracellular] <=> stearate [boundary]. Exchange of Octadecanoate (N-C18:0), no gene assigned.
- oleate [extracellular] <=> oleate [boundary]. Exchange of Octadecenoate (N-C18:1), no gene assigned.
- PC-LD pool [extracellular] <=> PC-LD pool [boundary]. Exchange of Phosphatidylcholine (Homo Sapiens), no gene assigned.
- PE-LD pool [extracellular] <=> PE-LD pool [boundary]. Exchange of Phosphatidylethanolamine, no gene assigned.
- PG-CL pool [extracellular] <=> PG-CL pool [boundary]. Exchange of Phosphatidylglycerol (Homo Sapiens), no gene assigned.
- PS-LD pool [extracellular] <=> PS-LD pool [boundary]. Exchange of Phosphatidylserine (Homo Sapiens), no gene assigned.
- pentadecylic acid [extracellular] <=> pentadecylic acid [boundary]. Exchange of Pentadecanoate, no gene assigned.
- R Total [extracellular] <=> R Total [boundary]. Exchange of R Total, no gene assigned.
- R Total 2 Position [extracellular] <=> R Total 2 Position [boundary]. Exchange of R Total 2 Position, no gene assigned.
- R Total 3 Position [extracellular] <=> R Total 3 Position [boundary]. Exchange of R Total 3 Position, no gene assigned.
- stearidonic acid [extracellular] <=> stearidonic acid [boundary]. Exchange of Stearidonic Acid, no gene assigned.
- TAG-VLDL pool [extracellular] <=> TAG-VLDL pool [boundary]. Exchange of Triacylglycerol (Homo Sapiens), no gene assigned.
- (6Z,9Z,12Z,15Z,18Z,21Z)-THA [extracellular] <=> (6Z,9Z,12Z,15Z,18Z,21Z)-THA [boundary]. Exchange of Tetracosahexaenoic Acid, N-3, no gene assigned.
- (9Z,12Z,15Z,18Z,21Z)-TPA [extracellular] <=> (9Z,12Z,15Z,18Z,21Z)-TPA [boundary]. Exchange of Tetracosapentaenoic Acid, N-3, no gene assigned.
- (6Z,9Z,12Z,15Z,18Z)-TPA [extracellular] <=> (6Z,9Z,12Z,15Z,18Z)-TPA [boundary]. Exchange of Tetracosapentaenoic Acid, N-6, no gene assigned.
- (9Z,12Z,15Z,18Z)-TTA [extracellular] <=> (9Z,12Z,15Z,18Z)-TTA [boundary]. Exchange of Tetracosatetraenoic Acid N-6, no gene assigned.
- EPA [extracellular] <=> EPA [boundary]. Exchange of Timnodonic Acid, no gene assigned.
- myristic acid [extracellular] <=> myristic acid [boundary]. Exchange of Tetradecanoate (N-C14:0), no gene assigned.
- cis-vaccenic acid [extracellular] <=> cis-vaccenic acid [boundary]. Exchange of Vaccenic Acid, no gene assigned.
- cholest-5-ene-3beta,7alpha,24(S)-triol [extracellular] <=> cholest-5-ene-3beta,7alpha,24(S)-triol [boundary]. Exchange of 7-Alpha, 24(S)-Dihydroxycholesterol, no gene assigned.
- citrulline [cytosol] => citrulline [boundary]. Citrulline Sink, no gene assigned. Closed in the default model.
- glycophosphatidylinositol-(GPI)-anchored-protein-precursor [endoplasmic reticulum] => glycophosphatidylinositol-(GPI)-anchored-protein-precursor [boundary]. Glycophosphatidylinositol (Gpi)-Anchored Protein Precursor Sink, no gene assigned. Closed in the default model.
- 4-aminobutanal [extracellular] <=> 4-aminobutanal [boundary]. Exchange of 4-Ammoniobutanal, no gene assigned.
- CTP [extracellular] <=> CTP [boundary]. Exchange of CTP, no gene assigned.
- dGMP [extracellular] <=> dGMP [boundary]. Exchange of dGMP, no gene assigned.
- glycerone [extracellular] <=> glycerone [boundary]. Exchange of Glycerone, no gene assigned.
- DHAP [extracellular] <=> DHAP [boundary]. Exchange of Glycerone Phosphate, no gene assigned.
- dTMP [extracellular] <=> dTMP [boundary]. Exchange of dTMP, no gene assigned.
- FAD [extracellular] <=> FAD [boundary]. Exchange of Flavin Adenine Dinucleotide Oxidized, no gene assigned.
- glucose-1-phosphate [extracellular] <=> glucose-1-phosphate [boundary]. Exchange of Alpha-D-Glucose 1-Phosphate, no gene assigned.
- gamma-glutamyl-beta-cyanoalanine [extracellular] <=> gamma-glutamyl-beta-cyanoalanine [boundary]. Exchange of Gamma-Glutamyl-Beta-Cyanoalanine, no gene assigned.
- uroporphyrinogen I [extracellular] <=> uroporphyrinogen I [boundary]. Exchange of Uroporphyrinogeni, no gene assigned.
- coproporphyrinogen I [extracellular] <=> coproporphyrinogen I [boundary]. Exchange of Coproporphyrinogeni, no gene assigned.
- gamma-glutamyl-3-aminopropiononitrile [extracellular] <=> gamma-glutamyl-3-aminopropiononitrile [boundary]. Exchange of Gamma-Glutamyl-3-Aminopropiononitrile, no gene assigned.
- GM2 [extracellular] <=> GM2 [boundary]. Exchange of Gm2-Pool, no gene assigned.
- GM1 [extracellular] <=> GM1 [boundary]. Exchange of Gm1-Pool, no gene assigned.
- PRPP [extracellular] <=> PRPP [boundary]. Exchange of 5-O-Phosphonato-Alpha-D-Ribofuranosyl Diphosphate, no gene assigned.
- UDP-glucose [extracellular] <=> UDP-glucose [boundary]. Exchange of [ (2R, 3S, 4R, 5R)-5- (2, 4-Dioxo-1, 2, 3, 4-Tetrahydropyrimidin-1-Yl)-3, 4-Dihydroxyoxolan-2-Yl]Methyl {[ (3R, 4S, 5S, 6R)-3, 4, 5-Trihydroxy-6- (Hydroxymethyl)Oxan-2-Yl Phosphonato]Oxy}Phosphonate, no gene assigned.
- CDP [extracellular] <=> CDP [boundary]. Exchange of CDP, no gene assigned.
- dTDP [extracellular] <=> dTDP [boundary]. Exchange of ({[ (2R, 3S, 5R)-3-Hydroxy-5- (5-Methyl-2, 4-Dioxo-1, 2, 3, 4-Tetrahydropyrimidin-1-Yl)Oxolan-2-Yl]Methyl Phosphonato}Oxy)Phosphonate, no gene assigned.
- L-3-cyanoalanine [extracellular] <=> L-3-cyanoalanine [boundary]. Exchange of L-3-Cyanoalanine, no gene assigned.
- antichymotrypsin [extracellular] <=> antichymotrypsin [boundary]. Exchange of Antichymotrypsin, no gene assigned.
- antitrypsin [extracellular] <=> antitrypsin [boundary]. Exchange of Antitrypsin, no gene assigned.
- apoA1 [extracellular] <=> apoA1 [boundary]. Exchange of Apoa1, no gene assigned.
- haptoglobin [extracellular] <=> haptoglobin [boundary]. Exchange of Haptoglobin, no gene assigned.
- chitobiose [extracellular] <=> chitobiose [boundary]. Exchange of Chitobiose, no gene assigned.
- sulfochenodeoxycholate [extracellular] <=> sulfochenodeoxycholate [boundary]. Chenodeoxycholic acid 3-sulfate exchange, no gene assigned.
- glutathionyl-leukotriene C4 [extracellular] <=> glutathionyl-leukotriene C4 [boundary]. Exchange of Glutathionyl-Leuc4, no gene assigned.
- S-glutathionyl-2-4-dinitrobenzene [extracellular] <=> S-glutathionyl-2-4-dinitrobenzene [boundary]. Exchange of S-Glutathionyl-2-4-Dinitrobenzene, no gene assigned.
- S-glutathionyl-ethacrynic acid [extracellular] <=> S-glutathionyl-ethacrynic acid [boundary]. Exchange of S-Glutathionyl-Ethacrynic-Acid, no gene assigned.
- ursodeoxycholate [extracellular] <=> ursodeoxycholate [boundary]. Ursodeoxycholic acid exchange, no gene assigned.
- sulfotaurolithocholate [extracellular] <=> sulfotaurolithocholate [boundary]. Exchange of 2-[ (4R)-4-[ (1S, 2S, 5R, 7R, 10R, 11S, 14R, 15R)-2, 15-Dimethyl-5- (Sulfonatooxy)Tetracyclo[8.7.0.0^{2, 7}.0^{11, 15}]Heptadecan-14-Yl]Pentanamido]Ethane-1-Sulfonate, no gene assigned.
- reverse triiodthyronine [extracellular] <=> reverse triiodthyronine [boundary]. Exchange of Reverse-Triiodthyronine, no gene assigned.
- spermine monoaldehyde [extracellular] <=> spermine monoaldehyde [boundary]. Exchange of Spermine Monoaldehyde, no gene assigned.
- spermidine monoaldehyde 2 [extracellular] <=> spermidine monoaldehyde 2 [boundary]. Exchange of Spermidine Monoaldehyde 2, no gene assigned.
- spermidine dialdehyde [extracellular] <=> spermidine dialdehyde [boundary]. Exchange of Spermidine Dialdehyde, no gene assigned.
- spermidine monoaldehyde 1 [extracellular] <=> spermidine monoaldehyde 1 [boundary]. Exchange of Spermidine Monoaldehyde 1, no gene assigned.
- maltononaose [extracellular] <=> maltononaose [boundary]. Exchange of Maltononaose, no gene assigned.
- 2,3-cyclic-UMP [extracellular] <=> 2,3-cyclic-UMP [boundary]. Exchange of 2',3'-Cyclic UMP, no gene assigned.
- 3-UMP [extracellular] <=> 3-UMP [boundary]. Exchange of 3'-UMP, no gene assigned.
- ceramide pool [extracellular] <=> ceramide pool [boundary]. Exchange of N-Acylsphingosine, no gene assigned.
- alloxan [extracellular] <=> alloxan [boundary]. Exchange of Alloxan, no gene assigned.
- hepoxilin A3 [extracellular] <=> hepoxilin A3 [boundary]. Exchange of (5Z, 9E, 14Z)- (8Xi, 11R, 12S)-11, 12-Epoxy-8-Hydroxyicosa-5, 9, 14-Trienoate, no gene assigned.
- cis-erucic acid [extracellular] <=> cis-erucic acid [boundary]. Exchange of Docosenoic Acid (C22:1), no gene assigned.
- behenic acid [extracellular] <=> behenic acid [boundary]. Exchange of Behenic Acid, no gene assigned.
- taurine [cytosol] => taurine [boundary]. Demand for Taurine, no gene assigned. Closed in the default model.
- PE-LD pool [endoplasmic reticulum] => PE-LD pool [boundary]. Demand for Phosphatidylethanolamine, Endoplasmatic Reticulum, no gene assigned. Closed in the default model.
- palmitoyl-CoA [endoplasmic reticulum] => palmitoyl-CoA [boundary]. Demand for Palmitoyl Coenzyme A, no gene assigned. Closed in the default model.
- trans-4-hydroxy-L-proline [extracellular] <=> trans-4-hydroxy-L-proline [boundary]. Exchange of Hydroxy Proline, no gene assigned.
- carnosine [extracellular] <=> carnosine [boundary]. Exchange of Carnosine, no gene assigned.
- FMN [extracellular] <=> FMN [boundary]. Exchange of FMN, no gene assigned.
- 5(S)-HPETE [cytosol] => 5(S)-HPETE [boundary]. Sink for 5(S)-HPETE, no gene assigned. Closed in the default model.
- 5(S)-HPETE [extracellular] <=> 5(S)-HPETE [boundary]. Exchange of 5(S)-HPETE, no gene assigned.
- trans-4-hydroxy-L-proline [mitochondria] => trans-4-hydroxy-L-proline [boundary]. Demand for Trans-4-Hydroxy-L-Proline, no gene assigned. Closed in the default model.
- cystine [cytosol] => cystine [boundary]. Demand for L-Cystine, no gene assigned. Closed in the default model.
- anthranilate [cytosol] => anthranilate [boundary]. Demand for Anthranilate, no gene assigned. Closed in the default model.
- folate [cytosol] => folate [boundary]. Demand for Folic Aicd, no gene assigned. Closed in the default model.
- nicotinamide [cytosol] => nicotinamide [boundary]. Demand for Nicotinamide, no gene assigned. Closed in the default model.
- pantothenate [cytosol] => pantothenate [boundary]. Demand for (R)-Pantothenate, no gene assigned. Closed in the default model.
- kynurenine [extracellular] <=> kynurenine [boundary]. Exchange of L-Kynurenine, no gene assigned.
- 3-hydroxy-L-kynurenine [extracellular] <=> 3-hydroxy-L-kynurenine [boundary]. Exchange, no gene assigned.
- O-acetylcarnitine [extracellular] <=> O-acetylcarnitine [boundary]. Exchange of O-Acetylcarnitine, no gene assigned.
- O-propanoylcarnitine [extracellular] <=> O-propanoylcarnitine [boundary]. Exchange of O-Propanoylcarnitine, no gene assigned.
- (6Z,9Z)-octadecadienoylcarnitine [extracellular] <=> (6Z,9Z)-octadecadienoylcarnitine [boundary]. Exchange of 6Z,9Z-Octadecadienoylcarnitine, no gene assigned.
- octadecenoylcarnitine(5) [extracellular] <=> octadecenoylcarnitine(5) [boundary]. Exchange of L-Oleoylcarnitine, no gene assigned.
- stearoylcarnitine [extracellular] <=> stearoylcarnitine [boundary]. Exchange of O-Octadecanoyl-R-Carnitine, no gene assigned.
- L-palmitoylcarnitine [extracellular] <=> L-palmitoylcarnitine [boundary]. Exchange of L-Palmitoylcarnitine, no gene assigned.
- palmitoleoyl-carnitine [extracellular] <=> palmitoleoyl-carnitine [boundary]. Exchange of Palmitoleoyl-Carnitine, no gene assigned.
- ascorbate [cytosol] => ascorbate [boundary]. Demand for  Ascorbic Acid, no gene assigned. Closed in the default model.
- 12(S)-HPETE [extracellular] <=> 12(S)-HPETE [boundary]. Exchange of 12-Hydroperoxyeicosa-5, 8, 10, 14-Tetraenoate, no gene assigned.
- O-Arachidonoyl Ethanolamine [extracellular] <=> O-Arachidonoyl Ethanolamine [boundary]. Exchange of O-Arachidonoyl Ethanolamine, no gene assigned.
- 13(S)-HPODE [extracellular] <=> 13(S)-HPODE [boundary]. Exchange of 13(S)-HPODE, no gene assigned.
- 15(S)-HETrE [extracellular] <=> 15(S)-HETrE [boundary]. Exchange of 15-Hydroxy- (8Z, 11Z, 13E)-Eicosatrienoate, no gene assigned.
- C12:0-Ethanolamide, Didecanoyl Ethanolamide [extracellular] <=> C12:0-Ethanolamide, Didecanoyl Ethanolamide [boundary]. Exchange of C12:0-Ethanolamide, Didecanoyl Ethanolamide, no gene assigned.
- Dihomo-Gamma-Linolenoyl Ethanolamide [extracellular] <=> Dihomo-Gamma-Linolenoyl Ethanolamide [boundary]. Exchange of Dihomo-Gamma-Linolenoyl Ethanolamide, no gene assigned.
- Docosahexaenoyl Ethanolamide [extracellular] <=> Docosahexaenoyl Ethanolamide [boundary]. Exchange of Docosahexaenoyl Ethanolamide, no gene assigned.
- Docosatetraenoyl Ethanolamide (22:4, Delta 7, 10, 13, 16) [extracellular] <=> Docosatetraenoyl Ethanolamide (22:4, Delta 7, 10, 13, 16) [boundary]. Exchange of Docosatetraenoyl Ethanolamide (22:4, Delta 7, 10, 13, 16), no gene assigned.
- Heptadecanoyl Thanolamide (C17:0) [extracellular] <=> Heptadecanoyl Thanolamide (C17:0) [boundary]. Exchange of Heptadecanoyl Thanolamide (C17:0), no gene assigned.
- Hexadecenoyl Ethanolamide, C16:1-Ethanolamide (Delta 9) [extracellular] <=> Hexadecenoyl Ethanolamide, C16:1-Ethanolamide (Delta 9) [boundary]. Exchange of Hexadecenoyl Ethanolamide, C16:1-Ethanolamide (Delta 9), no gene assigned.
- homogentisate [extracellular] <=> homogentisate [boundary]. Exchange of Homogentisate, no gene assigned.
- Linoleoyl Ethanolamide [extracellular] <=> Linoleoyl Ethanolamide [boundary]. Exchange of Linoleoyl Ethanolamide, no gene assigned.
- Oleoyl Ethanolamide [extracellular] <=> Oleoyl Ethanolamide [boundary]. Exchange of Oleoyl Ethanolamide, no gene assigned.
- 2-Linoleoylglycerophosphocholine [extracellular] <=> 2-Linoleoylglycerophosphocholine [boundary]. Exchange of 2-Linoleoylglycerophosphocholine, no gene assigned.
- 2-Oleoylglycerophosphocholine [extracellular] <=> 2-Oleoylglycerophosphocholine [boundary]. Exchange of 2-Oleoylglycerophosphocholine, no gene assigned.
- 2-Stearoylglycerophosphocholine [extracellular] <=> 2-Stearoylglycerophosphocholine [boundary]. Exchange of 2-Stearoylglycerophosphocholine, no gene assigned.
- 1-Arachidonoyl-Glycero-3-Phosphocholine [extracellular] <=> 1-Arachidonoyl-Glycero-3-Phosphocholine [boundary]. Exchange of 1-Arachidonoyl-Glycero-3-Phosphocholine, no gene assigned.
- 1-Docosahexaenoylglycerophosphocholine [extracellular] <=> 1-Docosahexaenoylglycerophosphocholine [boundary]. Exchange of 1-Docosahexaenoylglycerophosphocholine, no gene assigned.
- 1-Eicosadienoylglycerophosphocholine (Delta 11,14) [extracellular] <=> 1-Eicosadienoylglycerophosphocholine (Delta 11,14) [boundary]. Exchange of 1-Eicosadienoylglycerophosphocholine (Delta 11, 14), no gene assigned.
- 1-Eicosatrienoylglycerophosphocholine (Delta 11, 14, 17) [extracellular] <=> 1-Eicosatrienoylglycerophosphocholine (Delta 11, 14, 17) [boundary]. Exchange of 1-Eicosatrienoylglycerophosphocholine (Delta 11, 14, 17), no gene assigned.
- 1-Heptadecanoylglycerophosphocholine [extracellular] <=> 1-Heptadecanoylglycerophosphocholine [boundary]. Exchange of 1-Heptadecanoylglycerophosphocholine, no gene assigned.
- 1-Linoleoylglycerophosphocholine (Delta 9,12) [extracellular] <=> 1-Linoleoylglycerophosphocholine (Delta 9,12) [boundary]. Exchange of 1-Linoleoylglycerophosphocholine (Delta 9, 12), no gene assigned.
- 1-Myristoylglycerophosphocholine [extracellular] <=> 1-Myristoylglycerophosphocholine [boundary]. Exchange of 1-Myristoylglycerophosphocholine, no gene assigned.
- 1-Pentadecanoylglycerophosphocholine, Sn1-Lpc (15:0) [extracellular] <=> 1-Pentadecanoylglycerophosphocholine, Sn1-Lpc (15:0) [boundary]. Exchange of 1-Pentadecanoylglycerophosphocholine, Sn1-Lpc (15:0), no gene assigned.
- 1-Octadeca-Trienoylglycerophosphocholine, Sn1-Lpc (18:3, Delta 9, 12, 15) [extracellular] <=> 1-Octadeca-Trienoylglycerophosphocholine, Sn1-Lpc (18:3, Delta 9, 12, 15) [boundary]. Exchange of 1-Octadeca-Trienoylglycerophosphocholine, Sn1-Lpc (18:3, Delta 9, 12, 15), no gene assigned.
- 1-Octadeca-Trienoylglycerophosphocholine, Sn1-Lpc (18:3, Delta 6, 9, 12) [extracellular] <=> 1-Octadeca-Trienoylglycerophosphocholine, Sn1-Lpc (18:3, Delta 6, 9, 12) [boundary]. Exchange of 1-Octadeca-Trienoylglycerophosphocholine, Sn1-Lpc (18:3, Delta 6, 9, 12), no gene assigned.
- 1-Nonadecanoylglycerophosphocholine, Sn1-Lpc (19:0) [extracellular] <=> 1-Nonadecanoylglycerophosphocholine, Sn1-Lpc (19:0) [boundary]. Exchange of 1-NoNADecanoylglycerophosphocholine, Sn1-Lpc (19:0), no gene assigned.
- 1-Eicosenoylglycerophosphocholine (Delta 11) ,Sn1-Lpc (20:1) [extracellular] <=> 1-Eicosenoylglycerophosphocholine (Delta 11) ,Sn1-Lpc (20:1) [boundary]. Exchange of 1-Eicosenoylglycerophosphocholine (Delta 11) , Sn1-Lpc (20:1), no gene assigned.
- 1-Dihomo-Linolenoylglycerophosphocholine (20:3, Delta 8, 11, 14), Lysopc A C20:3 [extracellular] <=> 1-Dihomo-Linolenoylglycerophosphocholine (20:3, Delta 8, 11, 14), Lysopc A C20:3 [boundary]. Exchange of 1-Dihomo-Linolenoylglycerophosphocholine (20:3, Delta 8, 11, 14), Lysopc A C20:3, no gene assigned.
- 1-Eicosatetraenoylglycerophosphocholine (Delta 8, 11, 14, 17), Sn1-Lpc (20:4) [extracellular] <=> 1-Eicosatetraenoylglycerophosphocholine (Delta 8, 11, 14, 17), Sn1-Lpc (20:4) [boundary]. Exchange of 1-Eicosatetraenoylglycerophosphocholine (Delta 8, 11, 14, 17), Sn1-Lpc (20:4), no gene assigned.
- 1-Eicosapentenoylglycerophosphocholine (Delta 5, 8, 11, 14, 17), Sn1-Lpc (20:5) [extracellular] <=> 1-Eicosapentenoylglycerophosphocholine (Delta 5, 8, 11, 14, 17), Sn1-Lpc (20:5) [boundary]. Exchange of 1-Eicosapentenoylglycerophosphocholine (Delta 5, 8, 11, 14, 17), Sn1-Lpc (20:5), no gene assigned.
- 1-Docosatetraenoylglycerophosphocholine (Delta 7, 10, 13, 16), Sn1-Lpc (22:4) [extracellular] <=> 1-Docosatetraenoylglycerophosphocholine (Delta 7, 10, 13, 16), Sn1-Lpc (22:4) [boundary]. Exchange of 1-Docosatetraenoylglycerophosphocholine (Delta 7, 10, 13, 16), Sn1-Lpc (22:4), no gene assigned.
- 1-Docosapentenoylglycerophosphocholine (Delta 7, 10, 13, 16, 19), Sn1-Lpc (22:5)-W3 [extracellular] <=> 1-Docosapentenoylglycerophosphocholine (Delta 7, 10, 13, 16, 19), Sn1-Lpc (22:5)-W3 [boundary]. Exchange of 1-Docosapentenoylglycerophosphocholine (Delta 7, 10, 13, 16, 19), Sn1-Lpc (22:5)-W3, no gene assigned.
- 1-Docosapentenoylglycerophosphocholine (Delta 4, 7, 10, 13, 16), Sn1-Lpc (22:5)-W6 [extracellular] <=> 1-Docosapentenoylglycerophosphocholine (Delta 4, 7, 10, 13, 16), Sn1-Lpc (22:5)-W6 [boundary]. Exchange of 1-Docosapentenoylglycerophosphocholine (Delta 4, 7, 10, 13, 16), Sn1-Lpc (22:5)-W6, no gene assigned.
- 1-Docosahexenoylglycerophosphocholine (Delta 4, 7, 10, 13, 16, 19), Sn1-Lpc (22:6) [extracellular] <=> 1-Docosahexenoylglycerophosphocholine (Delta 4, 7, 10, 13, 16, 19), Sn1-Lpc (22:6) [boundary]. Exchange of 1-Docosahexenoylglycerophosphocholine (Delta 4, 7, 10, 13, 16, 19), Sn1-Lpc (22:6), no gene assigned.
- 1-Lignocericylglycerophosphocholine (24:0), Lysopc A C24 [extracellular] <=> 1-Lignocericylglycerophosphocholine (24:0), Lysopc A C24 [boundary]. Exchange of 1-Lignocericylglycerophosphocholine (24:0), Lysopc A C24, no gene assigned.
- 1-Oleoylglycerophosphocholine (Delta 9) [extracellular] <=> 1-Oleoylglycerophosphocholine (Delta 9) [boundary]. Exchange of 1-Oleoylglycerophosphocholine (Delta 9), no gene assigned.
- 1-Palmitoylglycerophosphocholine [extracellular] <=> 1-Palmitoylglycerophosphocholine [boundary]. Exchange of 1-Palmitoylglycerophosphocholine, no gene assigned.
- 1-Palmitoleoylglycerophosphocholine (Delta 9) [extracellular] <=> 1-Palmitoleoylglycerophosphocholine (Delta 9) [boundary]. Exchange of 1-Palmitoleoylglycerophosphocholine (Delta 9), no gene assigned.
- 1-Stearoylglycerophosphocholine [extracellular] <=> 1-Stearoylglycerophosphocholine [boundary]. Exchange of 1-Stearoylglycerophosphocholine, no gene assigned.
- L-hydroxylysine [extracellular] <=> L-hydroxylysine [boundary]. Exchange of Erythro-5-Hydroxy-L-Lysinium, no gene assigned.
- 1-Didecanoylglycerophosphoethanolamine (C12:0 Pe) [extracellular] <=> 1-Didecanoylglycerophosphoethanolamine (C12:0 Pe) [boundary]. Exchange of 1-Didecanoylglycerophosphoethanolamine (C12:0 Pe), no gene assigned.
- 1-Tridecanoylglycerophosphoethanolamine (C13:0 Pe) [extracellular] <=> 1-Tridecanoylglycerophosphoethanolamine (C13:0 Pe) [boundary]. Exchange of 1-Tridecanoylglycerophosphoethanolamine (C13:0 Pe), no gene assigned.
- 1-Myristoylglycerophosphoethanolamine (C14:0 Pe) [extracellular] <=> 1-Myristoylglycerophosphoethanolamine (C14:0 Pe) [boundary]. Exchange of 1-Myristoylglycerophosphoethanolamine (C14:0 Pe), no gene assigned.
- 1-Pentadecanoylglycerophosphoethanolamine (C15:0 Pe) [extracellular] <=> 1-Pentadecanoylglycerophosphoethanolamine (C15:0 Pe) [boundary]. Exchange of 1-Pentadecanoylglycerophosphoethanolamine (C15:0 Pe), no gene assigned.
- 1-Hexadecenoylglycerophosphoethanolamine (C16:1 Pe, Delta 9) [extracellular] <=> 1-Hexadecenoylglycerophosphoethanolamine (C16:1 Pe, Delta 9) [boundary]. Exchange of 1-Hexadecenoylglycerophosphoethanolamine (C16:1 Pe, Delta 9), no gene assigned.
- 1-Heptadecanoylglycerophosphoethanolamine (C17:0 Pe) [extracellular] <=> 1-Heptadecanoylglycerophosphoethanolamine (C17:0 Pe) [boundary]. Exchange of 1-Heptadecanoylglycerophosphoethanolamine (C17:0 Pe), no gene assigned.
- 1-Eicosatrienoylglycerophosphoethanolamine (Delta 11, 14, 17), Lpe (20:3) [extracellular] <=> 1-Eicosatrienoylglycerophosphoethanolamine (Delta 11, 14, 17), Lpe (20:3) [boundary]. Exchange of 1-Eicosatrienoylglycerophosphoethanolamine (Delta 11, 14, 17), Lpe (20:3), no gene assigned.
- 1-Docosatetraenoyglycerophosphoethanolamine (22:4, Delta 7, 10, 13, 16) [extracellular] <=> 1-Docosatetraenoyglycerophosphoethanolamine (22:4, Delta 7, 10, 13, 16) [boundary]. Exchange of 1-Docosatetraenoyglycerophosphoethanolamine (22:4, Delta 7, 10, 13, 16), no gene assigned.
- 1-Docosahexenoylglyceroethanolamine (Delta 4, 7, 10, 13, 16, 19), Lpe (22:6) [extracellular] <=> 1-Docosahexenoylglyceroethanolamine (Delta 4, 7, 10, 13, 16, 19), Lpe (22:6) [boundary]. Exchange of 1-Docosahexenoylglyceroethanolamine (Delta 4, 7, 10, 13, 16, 19), Lpe (22:6), no gene assigned.
- 2-Linoleoylglycerophosphoethanolamine [extracellular] <=> 2-Linoleoylglycerophosphoethanolamine [boundary]. Exchange of 2-Linoleoylglycerophosphoethanolamine, no gene assigned.
- 1-Arachidonoyl-Sn-Glycero-3-Phosphoethanolamine [extracellular] <=> 1-Arachidonoyl-Sn-Glycero-3-Phosphoethanolamine [boundary]. Exchange of 1-Arachidonoyl-Sn-Glycero-3-Phosphoethanolamine, no gene assigned.
- 1-Dihomo-Linolenoylglycerophosphoethanolamine (20:3, Delta 8, 11, 14) [extracellular] <=> 1-Dihomo-Linolenoylglycerophosphoethanolamine (20:3, Delta 8, 11, 14) [boundary]. Exchange of 1-Dihomo-Linolenoylglycerophosphoethanolamine (20:3, Delta 8, 11, 14), no gene assigned.
- 1-Linoleoylglycerophosphoethanolamine (Delta 9,12) [extracellular] <=> 1-Linoleoylglycerophosphoethanolamine (Delta 9,12) [boundary]. Exchange of 1-Linoleoylglycerophosphoethanolamine (Delta 9, 12), no gene assigned.
- Pentadecanoyl Thanolamide (C15:0) [extracellular] <=> Pentadecanoyl Thanolamide (C15:0) [boundary]. Exchange of Pentadecanoyl Thanolamide (C15:0), no gene assigned.
- 1-Oleoylglycerophosphoethanolamine (Delta 9) [extracellular] <=> 1-Oleoylglycerophosphoethanolamine (Delta 9) [boundary]. Exchange of 1-Oleoylglycerophosphoethanolamine (Delta 9), no gene assigned.
- 1-Palmitoylglycerophosphoethanolamine [extracellular] <=> 1-Palmitoylglycerophosphoethanolamine [boundary]. Exchange of 1-Palmitoylglycerophosphoethanolamine, no gene assigned.
- 1-Stearoylglycerophosphoethanolamine [extracellular] <=> 1-Stearoylglycerophosphoethanolamine [boundary]. Exchange of 1-Stearoylglycerophosphoethanolamine, no gene assigned.
- Palmitoylethanolamide [extracellular] <=> Palmitoylethanolamide [boundary]. Exchange of Palmitoylethanolamide, no gene assigned.
- Sm (D18:0/24:1), Sphingomyelin [extracellular] <=> Sm (D18:0/24:1), Sphingomyelin [boundary]. Exchange of Sphingomyelin (D18:0/24:1), no gene assigned.
- Sm (D18:1/14:0), Sphingomyelin [extracellular] <=> Sm (D18:1/14:0), Sphingomyelin [boundary]. Exchange of Sphingomyelin (D18:1/14:0), no gene assigned.
- Sm (D18:1/15:0), Sphingomyelin [extracellular] <=> Sm (D18:1/15:0), Sphingomyelin [boundary]. Exchange of Sphingomyelin (D18:1/15:0), no gene assigned.
- Sm (D18:1/16:0), Sphingomyelin [extracellular] <=> Sm (D18:1/16:0), Sphingomyelin [boundary]. Exchange of Sphingomyelin (D18:1/16:0), no gene assigned.
- Sm (D18:1/16:1), Sphingomyelin [extracellular] <=> Sm (D18:1/16:1), Sphingomyelin [boundary]. Exchange of Sphingomyelin (D18:1/16:1), no gene assigned.
- Sm (D18:1/17:0), Sphingomyelin [extracellular] <=> Sm (D18:1/17:0), Sphingomyelin [boundary]. Exchange of Sphingomyelin (D18:1/17:0), no gene assigned.
- Sm (D18:1/18:0), Sphingomyelin [extracellular] <=> Sm (D18:1/18:0), Sphingomyelin [boundary]. Exchange of Sphingomyelin (D18:1/18:0), no gene assigned.
- Sm (D18:1/18:1), Sphingomyelin [extracellular] <=> Sm (D18:1/18:1), Sphingomyelin [boundary]. Exchange of Sphingomyelin (D18:1/18:1), no gene assigned.
- Sm (D18:1/20:0), Sphingomyelin [extracellular] <=> Sm (D18:1/20:0), Sphingomyelin [boundary]. Exchange of Sphingomyelin (D18:1/20:0), no gene assigned.
- Sm (D18:1/20:1), Sphingomyelin [extracellular] <=> Sm (D18:1/20:1), Sphingomyelin [boundary]. Exchange of Sphingomyelin (D18:1/20:1), no gene assigned.
- Sm (D18:1/21:0), Sphingomyelin [extracellular] <=> Sm (D18:1/21:0), Sphingomyelin [boundary]. Exchange of Sphingomyelin (D18:1/21:0), no gene assigned.
- Sm (D18:1/22:0), Sphingomyelin [extracellular] <=> Sm (D18:1/22:0), Sphingomyelin [boundary]. Exchange of Sphingomyelin (D18:1/22:0), no gene assigned.
- Sm (D18:1/22:1), Sphingomyelin [extracellular] <=> Sm (D18:1/22:1), Sphingomyelin [boundary]. Exchange of Sphingomyelin (D18:1/22:1), no gene assigned.
- Sm (D18:1/23:0), Sphingomyelin [extracellular] <=> Sm (D18:1/23:0), Sphingomyelin [boundary]. Exchange of Sphingomyelin (D18:1/23:0), no gene assigned.
- Sm (D18:0/24:0), Sphingomyelin [extracellular] <=> Sm (D18:0/24:0), Sphingomyelin [boundary]. Exchange of Sphingomyelin (D18:0/24:0), no gene assigned.
- Sm (D18:0/25:0), Sphingomyelin [extracellular] <=> Sm (D18:0/25:0), Sphingomyelin [boundary]. Exchange of Sphingomyelin (D18:0/25:0), no gene assigned.
- Stearoyl Ethanolamide [extracellular] <=> Stearoyl Ethanolamide [boundary]. Exchange of Stearoyl Ethanolamide, no gene assigned.
- C14:0-Ethanolamide, Tetradecanoyl Ethanolamide [extracellular] <=> C14:0-Ethanolamide, Tetradecanoyl Ethanolamide [boundary]. Exchange of C14:0-Ethanolamide, Tetradecanoyl Ethanolamide, no gene assigned.
- Tridecanoyl Thanolamide (C13:0) [extracellular] <=> Tridecanoyl Thanolamide (C13:0) [boundary]. Exchange of Tridecanoyl Thanolamide (C13:0), no gene assigned.
- 1-Vaccenoyl-Cholesterol, Cholesterol-Ester (18:1, Delta 11) [extracellular] <=> 1-Vaccenoyl-Cholesterol, Cholesterol-Ester (18:1, Delta 11) [boundary]. Exchange of 1-Vaccenoyl-Cholesterol, Cholesterol-Ester (18:1, Delta 11), no gene assigned.
- 1-Linoleoyl-Cholesterol, Cholesterol-Ester (18:2, Delta 9, 12) [extracellular] <=> 1-Linoleoyl-Cholesterol, Cholesterol-Ester (18:2, Delta 9, 12) [boundary]. Exchange of 1-Linoleoyl-Cholesterol, Cholesterol-Ester (18:2, Delta 9, 12), no gene assigned.
- 1-Gamma-Linolenoyl-Cholesterol, Cholesterol-Ester (18:3, Delta 6, 9, 12) [extracellular] <=> 1-Gamma-Linolenoyl-Cholesterol, Cholesterol-Ester (18:3, Delta 6, 9, 12) [boundary]. Exchange of 1-Gamma-Linolenoyl-Cholesterol, Cholesterol-Ester (18:3, Delta 6, 9, 12), no gene assigned.
- Cholesteryl Arachidonate, Cholesterol-Ester (20:4, Delta 5,8,11,14) [extracellular] <=> Cholesteryl Arachidonate, Cholesterol-Ester (20:4, Delta 5,8,11,14) [boundary]. Exchange of Cholesteryl Arachidonate, Cholesterol-Ester (20:4, Delta 5, 8, 11, 14), no gene assigned.
- 1-Timnodnoyl-Cholesterol, Cholesterol-Ester (20:5, Delta 5,8,11,14,17) [extracellular] <=> 1-Timnodnoyl-Cholesterol, Cholesterol-Ester (20:5, Delta 5,8,11,14,17) [boundary]. Exchange of 1-Timnodnoyl-Cholesterol, Cholesterol-Ester (20:5, Delta 5, 8, 11, 14, 17), no gene assigned.
- Cholesteryl Docosahexanoate, Cholesterol-Ester (22:6, Delta 4,7,10,13,16,19) [extracellular] <=> Cholesteryl Docosahexanoate, Cholesterol-Ester (22:6, Delta 4,7,10,13,16,19) [boundary]. Exchange of Cholesteryl Docosahexanoate, Cholesterol-Ester (22:6, Delta 4, 7, 10, 13, 16, 19), no gene assigned.
- allantoin [extracellular] <=> allantoin [boundary]. Exchange of Allantoin, no gene assigned.
- cis-gondoic acid [extracellular] <=> cis-gondoic acid [boundary]. Exchange of 11-Cis-Eicosenoate, no gene assigned.
- lauric acid [extracellular] <=> lauric acid [boundary]. Exchange of Laurate, no gene assigned.
- (9E)-tetradecenoic acid [extracellular] <=> (9E)-tetradecenoic acid [boundary]. Exchange of Tetradecenoate (N-C14:1), no gene assigned.
- K+ [cytosol] => K+ [boundary]. Demand for Potassium, no gene assigned. PMID 11015618. Closed in the default model.
- hippurate [extracellular] <=> hippurate [boundary]. Exchange of Hippurate (Benzoylglycinate), no gene assigned.
- retinal [extracellular] <=> retinal [boundary]. Exchange of Retinal, no gene assigned.
- ITP [nucleus] => ITP [boundary]. Demand for ITP, Nuclear, no gene assigned. Closed in the default model.
- SM pool [extracellular] <=> SM pool [boundary]. Exchange of Sphingomyelin, no gene assigned.
- PE-LD pool [cytosol] => PE-LD pool [boundary]. Demand for Phosphatidylethanolamine, no gene assigned. Closed in the default model.
- AKG [cytosol] => AKG [boundary]. Demand for 2-Oxoglutarate, no gene assigned. Closed in the default model.
- formate [cytosol] => formate [boundary]. Demand for Formate, no gene assigned. Closed in the default model.
- 1D-myo-inositol-1,3,4,5-tetrakisphosphate [cytosol] => 1D-myo-inositol-1,3,4,5-tetrakisphosphate [boundary]. Demand for 1D-Myo-Inositol 1,3,4,5-Tetrakisphosphate, no gene assigned. Closed in the default model.
- 1D-myo-inositol-1,3,4-trisphosphate [cytosol] => 1D-myo-inositol-1,3,4-trisphosphate [boundary]. Demand for 1D-Myo-Inositol 1,3,4-Trisphosphate, no gene assigned. Closed in the default model.
- D-myo-inositol-1,4,5-trisphosphate [cytosol] => D-myo-inositol-1,4,5-trisphosphate [boundary]. Demand for 1D-Myo-Inositol 1,4,5-Trisphosphate, no gene assigned. Closed in the default model.
- 1D-myo-inositol-1,4-bisphosphate [cytosol] => 1D-myo-inositol-1,4-bisphosphate [boundary]. Demand for (1R,2R,3R,4R,5R,6S)-2,3,5,6-Tetrahydroxy-4-(Phosphonatooxy)Cyclohexyl Phosphate, no gene assigned. Closed in the default model.
- PC-LD pool [cytosol] => PC-LD pool [boundary]. Demand for Phosphatidylcholine, no gene assigned. Closed in the default model.
- N-acetylgalactosamine [extracellular] <=> N-acetylgalactosamine [boundary]. Exchange of N-Acetylgalactosamine, no gene assigned.
- N-acetylneuraminate [extracellular] <=> N-acetylneuraminate [boundary]. Exchange of N-Acetylneuraminate, no gene assigned.
- phosphatidate-LD-TAG pool [extracellular] <=> phosphatidate-LD-TAG pool [boundary]. Exchange of Phosphatidate, no gene assigned.
- N-acetylmethionine [cytosol] => N-acetylmethionine [boundary]. Demand for N-Acetylmethionine, no gene assigned. Closed in the default model.
- fatty acid-retinol pool [cytosol] => fatty acid-retinol pool [boundary]. sink_11_cis_retfa[c], no gene assigned. Closed in the default model.
- glycolithocholate [cytosol] => glycolithocholate [boundary]. Sink for Glycolithocholate, no gene assigned. Closed in the default model.
- ursodeoxycholate [cytosol] => ursodeoxycholate [boundary]. Sink for Ursodeoxycholate, no gene assigned. Closed in the default model.
- sulfoglycolithocholate [cytosol] => sulfoglycolithocholate [boundary]. Sink for Sulfoglycolithocholate, no gene assigned. Closed in the default model.
- sulfotaurolithocholate [cytosol] => sulfotaurolithocholate [boundary]. Sink for Sulfotaurolithocholate, no gene assigned. Closed in the default model.
- sulfochenodeoxycholate [cytosol] => sulfochenodeoxycholate [boundary]. Sink for Sulfochenodeoxycholate, no gene assigned. Closed in the default model.
- Tyr-194 Of Apo-Glycogenin Protein (Primer For Glycogen Synthesis) [cytosol] => Tyr-194 Of Apo-Glycogenin Protein (Primer For Glycogen Synthesis) [boundary]. Sink for Tyr-194 Of Apo-Glycogenin Protein (Primer For Glycogen Synthesis), no gene assigned. Closed in the default model.